Nicotinate and nicotinamide metabolism in Solitalea canadensis (strain ATCC 29591 / DSM 3403 / NBRC 15130 / NCIMB 12057 / USAM 9D)
Subsystem of Path2Models BMID000000142222, a genome-scale metabolic model of Solitalea canadensis (strain ATCC 29591 / DSM 3403 / NBRC 15130 / NCIMB 12057 / USAM 9D). It holds 16 reactions and 15 genes.
The model assigns no subsystems; reactions are grouped by the KEGG pathway of their KEGG reaction, so a group may be only a fragment of its pathway. Arrows are two-way because the pipeline did not curate directions.

1. L-aspartate:oxygen oxidoreductase, EC 1.4.3.16
   H(+) + hydrogen peroxide + Iminoaspartate ⇌ dioxygen + L-aspartate(1-)  (intracellular)
   Genes: Solca_3852

2. L-aspartate:NADP+ oxidoreductase (deaminating), EC 1.4.1.21
   H(+) + H(+) + Iminoaspartate + NADPH ⇌ L-aspartate(1-) + NADP(+)  (intracellular)
   Genes: Solca_3852

3. L-aspartate:NAD+ oxidoreductase (deaminating), EC 1.4.1.21
   H(+) + H(+) + NADH(2-) + Iminoaspartate ⇌ L-aspartate(1-) + NAD(+)  (intracellular)
   Genes: Solca_3852

4. Deamido-NAD+:L-glutamine amido-ligase (AMP-forming), EC 6.3.1.5, 6.3.5.1
   H2O + ATP + deamido-NAD(2-) + L-glutamine zwitterion ⇌ H(+) + diphosphate(3-) + AMP + NAD(+) + L-glutamate  (intracellular)
   Genes: Solca_3285

5. ATP:nicotinamide-nucleotide adenylyltransferase, EC 2.7.7.1, 2.7.7.18
   H(+) + ATP + beta-nicotinamide D-ribonucleotide ⇌ diphosphate(3-) + NAD(+)  (intracellular)
   Genes: Solca_3397 or Solca_4117

6. ATP:NAD+ 2'-phosphotransferase, EC 2.7.1.23
   H(+) + NADP(+) + ADP ⇌ ATP + NAD(+)  (intracellular)
   Genes: Solca_0559 or Solca_3181 or Solca_3182 or Solca_3183

7. NADPH:NAD+ oxidoreductase, EC 1.6.1.1, 1.6.1.2
   NADPH + NAD(+) ⇌ NADH(2-) + NADP(+)  (intracellular)
   Genes: Solca_3181 or Solca_3182 or Solca_3183 or Solca_0559

8. deamido-NAD+:ammonia ligase (AMP-forming), EC 6.3.1.5, 6.3.5.1
   H(+) + diphosphate(3-) + AMP + NAD(+) ⇌ NH4(+) + ATP + deamido-NAD(2-)  (intracellular)
   Genes: Solca_3285

9. ATP:nicotinamide-nucleotide adenylyltransferase, EC 2.7.7.1, 2.7.7.18
   H(+) + nicotinate beta-D-ribonucleotide + ATP ⇌ diphosphate(3-) + deamido-NAD(2-)  (intracellular)
   Genes: Solca_3397 or Solca_4117

10. Nicotinate-nucleotide:pyrophosphate phosphoribosyltransferase (carboxylating), EC 2.4.2.19
   2 H(+) + 5-phosphoribosyl diphosphate + quinolinate(2-) ⇌ diphosphate(3-) + CO(2) + nicotinate beta-D-ribonucleotide  (intracellular)
   Genes: Solca_2455

11. Nicotinate D-ribonucleotide phosphohydrolase, EC 3.1.3.5
   nicotinate beta-D-ribonucleotide + H2O ⇌ beta-D-ribosylnicotinate + phosphate  (intracellular)
   Genes: Solca_1692 or Solca_2666 or Solca_2871

12. Nicotinate D-ribonucleoside:orthophosphate ribosyltransferase, EC 2.4.2.1
   H(+) + nicotinate + alpha-D-ribose 1-phosphate(2-) ⇌ beta-D-ribosylnicotinate + phosphate  (intracellular)
   Genes: Solca_2972

13. Nicotinate D-ribonucleotide:diphosphate phosphoribosyltransferase, EC 2.4.2.11
   H(+) + nicotinate + 5-phosphoribosyl diphosphate ⇌ diphosphate(3-) + nicotinate beta-D-ribonucleotide  (intracellular)
   Genes: Solca_2936

14. glycerone phosphate:iminosuccinate alkyltransferase (cyclizing), EC 2.5.1.72
   Iminoaspartate + glycerone phosphate ⇌ 2 H2O + quinolinate(2-) + phosphate  (intracellular)
   Genes: Solca_3853

15. Nicotinamide ribonucleotide phosphohydrolase, EC 3.1.3.5
   H2O + beta-nicotinamide D-ribonucleotide ⇌ beta-nicotinamide D-riboside + phosphate  (intracellular)
   Genes: Solca_1692 or Solca_2666 or Solca_2871

16. N-Ribosylnicotinamide:orthophosphate ribosyltransferase, EC 2.4.2.1
   H(+) + nicotinamide + alpha-D-ribose 1-phosphate(2-) ⇌ beta-nicotinamide D-riboside + phosphate  (intracellular)
   Genes: Solca_2972